One subsystem of AGORA2 Escherichia coli 536, a genome-scale metabolic model of Escherichia coli 536, version 2.01: 18 reactions and 10 genes.

1. Hydrolysis of L-alanyl-L-aspartate, EC 3.4.11.23
   L-alanyl-L-aspartate + Water ⇌ L-alanine + L-aspartate  (cytosol)
   Genes: (ECP_RS00885 or WP_001018194.1) or ECP_RS22960 or ECP_RS12290 or ECP_RS04760 or ECP_RS01345 or ECP_RS04240 or (ECP_RS12900 or WP_000133524.1) or (ECP_RS23665 or ECP_RS04240)

2. Hydrolysis of L-alanyl-L-glutamine, EC 3.4.11.23
   L-alanyl-L-glutamine + Water ⇌ L-alanine + L-glutamine  (cytosol)
   Genes: (ECP_RS00885 or WP_001018194.1) or ECP_RS22960 or ECP_RS12290 or ECP_RS04760 or ECP_RS01345 or ECP_RS04240 or (WP_000133524.1 or ECP_RS12900) or (ECP_RS04240 or ECP_RS23665)

3. Hydrolysis of L-alanyl-L-glutamate, EC 3.4.11.23
   L-alanyl-L-glutamate + Water ⇌ L-alanine + L-glutamate  (cytosol)
   Genes: (WP_001018194.1 or ECP_RS00885) or ECP_RS22960 or ECP_RS12290 or ECP_RS04760 or ECP_RS01345 or ECP_RS04240 or (WP_000133524.1 or ECP_RS12900) or (ECP_RS04240 or ECP_RS23665)

4. Hydrolysis of L-alanylglycine, EC 3.4.11.23
   L-alanylglycine + Water ⇌ L-alanine + Glycine  (cytosol)
   Genes: (ECP_RS00885 or WP_001018194.1) or ECP_RS22960 or ECP_RS12290 or ECP_RS04760 or ECP_RS01345 or ECP_RS04240 or (WP_000133524.1 or ECP_RS12900) or (ECP_RS04240 or ECP_RS23665)

5. Hydrolysis of L-alanyl-L-histidine, EC 3.4.11.23
   L-alanyl-L-histidine + Water ⇌ L-alanine + L-histidine  (cytosol)
   Genes: (ECP_RS00885 or WP_001018194.1) or ECP_RS22960 or ECP_RS12290 or ECP_RS04760 or ECP_RS01345 or ECP_RS04240 or (WP_000133524.1 or ECP_RS12900) or (ECP_RS04240 or ECP_RS23665)

6. Hydrolysis of L-alanyl-L-leucine, EC 3.4.11.23
   L-alanyl-L-leucine + Water ⇌ L-alanine + L-leucine  (cytosol)
   Genes: (ECP_RS00885 or WP_001018194.1) or ECP_RS22960 or ECP_RS12290 or ECP_RS04760 or ECP_RS01345 or ECP_RS04240 or (ECP_RS12900 or WP_000133524.1) or (ECP_RS04240 or ECP_RS23665)

7. Hydrolysis of L-alanyl-L-threonine, EC 3.4.11.23
   L-alanyl-L-threonine + Water ⇌ L-alanine + L-threonine  (cytosol)
   Genes: (ECP_RS00885 or WP_001018194.1) or ECP_RS22960 or ECP_RS12290 or ECP_RS04760 or ECP_RS01345 or ECP_RS04240 or (ECP_RS12900 or WP_000133524.1) or (ECP_RS23665 or ECP_RS04240)

8. Hydrolysis of L-methionyl-L-alanine, EC 3.4.11.23
   Water + L-methionyl-L-alanine ⇌ L-alanine + L-methionine  (cytosol)
   Genes: (WP_001018194.1 or ECP_RS00885) or ECP_RS22960 or ECP_RS12290 or ECP_RS04760 or ECP_RS01345 or ECP_RS04240 or (ECP_RS12900 or WP_000133524.1) or (ECP_RS04240 or ECP_RS23665)

9. Hydrolysis of Glycyl-L-methionine, EC 3.4.11.23
   Glycyl-L-methionine + Water ⇌ Glycine + L-methionine  (cytosol)
   Genes: (WP_001018194.1 or ECP_RS00885) or ECP_RS22960 or ECP_RS12290 or ECP_RS04760 or ECP_RS01345 or ECP_RS04240 or (ECP_RS12900 or WP_000133524.1) or (ECP_RS23665 or ECP_RS04240)

10. Hydrolysis of Glycyl-L-asparagine, EC 3.4.11.23
   Glycyl-L-asparagine + Water ⇌ L-asparagine + Glycine  (cytosol)
   Genes: (WP_001018194.1 or ECP_RS00885) or ECP_RS22960 or ECP_RS12290 or ECP_RS04760 or ECP_RS01345 or ECP_RS04240 or (WP_000133524.1 or ECP_RS12900) or (ECP_RS04240 or ECP_RS23665)

11. Hydrolysis of Glycyl-L-aspartate, EC 3.4.11.23
   Glycyl-L-aspartate + Water ⇌ L-aspartate + Glycine  (cytosol)
   Genes: (WP_001018194.1 or ECP_RS00885) or ECP_RS22960 or ECP_RS12290 or ECP_RS04760 or ECP_RS01345 or ECP_RS04240 or (WP_000133524.1 or ECP_RS12900) or (ECP_RS23665 or ECP_RS04240)

12. Hydrolysis of Glycyl-L-glutamine, EC 3.4.11.23
   Glycyl-L-glutamine + Water ⇌ L-glutamine + Glycine  (cytosol)
   Genes: (ECP_RS00885 or WP_001018194.1) or ECP_RS22960 or ECP_RS12290 or ECP_RS04760 or ECP_RS01345 or ECP_RS04240 or (ECP_RS12900 or WP_000133524.1) or (ECP_RS23665 or ECP_RS04240)

13. Hydrolysis of Glycyl-L-glutamate, EC 3.4.11.23
   Glycyl-L-glutamate + Water ⇌ L-glutamate + Glycine  (cytosol)
   Genes: (WP_001018194.1 or ECP_RS00885) or ECP_RS22960 or ECP_RS12290 or ECP_RS04760 or ECP_RS01345 or ECP_RS04240 or (WP_000133524.1 or ECP_RS12900) or (ECP_RS04240 or ECP_RS23665)

14. Hydrolysis of Glycylleucine, EC 3.4.11.2
   Glycylleucine + Water ⇌ Glycine + L-leucine  (cytosol)
   Genes: (WP_001018194.1 or ECP_RS00885) or ECP_RS22960 or ECP_RS12290 or ECP_RS04760 or ECP_RS01345 or ECP_RS04240 or (WP_000133524.1 or ECP_RS12900) or (ECP_RS04240 or ECP_RS23665)

15. Hydrolysis of Glycylphenylalanine, EC 3.4.11.2
   Glycylphenylalanine + Water ⇌ Glycine + L-phenylalanine  (cytosol)
   Genes: (WP_001018194.1 or ECP_RS00885) or ECP_RS22960 or ECP_RS12290 or ECP_RS04760 or ECP_RS01345 or ECP_RS04240 or (ECP_RS12900 or WP_000133524.1) or (ECP_RS23665 or ECP_RS04240)

16. Hydrolysis of Prolylglycine, EC 3.4.13.18
   Glycylproline + Water ⇌ Glycine + L-proline  (cytosol)
   Genes: (WP_001018194.1 or ECP_RS00885) or ECP_RS22960 or ECP_RS12290 or ECP_RS04760 or ECP_RS01345 or ECP_RS04240 or (WP_000133524.1 or ECP_RS12900) or (ECP_RS04240 or ECP_RS23665)

17. Hydrolysis of Glycyl-L-tyrosine, EC 3.4.11.23
   Glycyl-L-tyrosine + Water ⇌ Glycine + L-tyrosine  (cytosol)
   Genes: (WP_001018194.1 or ECP_RS00885) or ECP_RS22960 or ECP_RS12290 or ECP_RS04760 or ECP_RS01345 or ECP_RS04240 or (ECP_RS12900 or WP_000133524.1) or (ECP_RS04240 or ECP_RS23665)

18. Gly-Cys aminopeptidase
   Gly-Cys + Water → L-cysteine + Glycine  (cytosol)
   Genes: (WP_001018194.1 or ECP_RS00885) or ECP_RS22960 or ECP_RS12290 or ECP_RS04760 or ECP_RS01345 or ECP_RS04240 or (WP_000133524.1 or ECP_RS12900) or (ECP_RS04240 or ECP_RS23665)

Subsystem: Peptide metabolism